One subsystem of 469615.12 (emmamglass/ProbioticsAndWomensHealth), a genome-scale metabolic model of Fusobacterium gonidiaformans ATCC 25563: 10 reactions and 11 genes.
The model file names no subsystems; reactions are grouped by the subsystem or pathway that their identifiers have in BiGG, VMH, KEGG or MetaCyc, so a group may be only a fragment of its pathway.
Gene identifiers with a prefix, such as sof:NCTC11214_03602, appear to be sequence matches in KEGG and can belong to other species.

1. Ribokinase, EC 2.7.1.15
   D-Ribose + ATP ⇌ ribose-5-phosphate + ADP + H+  (cytosol)
   Genes: sof:NCTC11214_03602

2. 5-phosphoribose isomerase, EC 5.3.1.6
   ribose-5-phosphate ⇌ D-Ribulose5-phosphate  (cytosol)
   Genes: fgo:C4N16_05085 or pcay:FRD00_24375

3. Phosphogluconate Dehydrogenase (Decarboxylating), EC 1.1.1.351, 1.1.1.44
   6-Phospho-D-gluconate + NADP ⇌ D-Ribulose5-phosphate + NADPH + CO2  (cytosol)
   Genes: snu:SPNA45_01674

4. Erythrose-4-Phosphate Epimerase, EC 5.1.3.1
   D-Ribulose5-phosphate ⇌ D-Xylulose5-phosphate  (cytosol)
   Genes: fgo:C4N16_03360

5. Transketolase, EC 2.2.1.1
   D-Xylulose5-phosphate + alpha-D-Ribose 5-phosphate ⇌ Sedoheptulose7-phosphate + Glyceraldehyde3-phosphate  (cytosol)
   Genes: fgo:C4N16_00220 or fgo:C4N16_00215

6. D-Fructose 6-phosphate:D-glyceraldehyde-3-phosphate glycolaldehyde transferase, EC 2.2.1.1
   D-Xylulose5-phosphate + D-Erythrose4-phosphate ⇌ Glyceraldehyde3-phosphate + 6-O-phosphonato-beta-D-fructofuranose  (cytosol)
   Genes: fgo:C4N16_00220 or fgo:C4N16_00215

7. 5-phosphoribose pyrophosphorylase, EC 2.7.6.1
   ATP + ribose-5-phosphate ⇌ AMP + H+ + PRPP  (cytosol)
   Genes: fgo:C4N16_03045

8. Deoxyribokinase, EC 2.7.1.15
   deoxyribose-5-phosphate + ADP + H+ ⇌ Thyminose + ATP  (cytosol)
   Genes: sof:NCTC11214_03602

9. Phosphoglucomutase, EC 5.4.2.2, 5.4.2.7
   Ribose 1-phosphate ⇌ alpha-D-Ribose 5-phosphate  (cytosol)
   Genes: fgo:C4N16_06780 or salx:SALLE_v1c03860

10. ATP:2-dehydro-3-deoxy-D-gluconate 6-phosphotransferase, EC 2.7.1.45
   2-keto-3-deoxygluconate + ATP ⇌ 2-Dehydro-3-deoxy-D-galactonate 6-phosphate + ADP + H+  (cytosol)
   Genes: llp:GH975_03455

Subsystem: Pentose phosphate pathway